Beta oxidation of unsaturated fatty acids (n-9) (peroxisomal) in an organism or community that the file does not name
Subsystem of workspaceWorkingMsiModel25Aug (franciscozorrilla/Chalmers-iGEM2018), a genome-scale metabolic model of an organism or community that the file does not name. It holds 38 reactions.

reaction | equation | compartment | EC | gene rule | PMID
HMR_3326: Acyl Coenzyme A Oxidase | hexacosenoyl-CoA + O2 → H2O2 + trans,cis-2,17-hexacosadienoyl-CoA | system | 1.3.3.6 | - | -
HMR_3327: Enoyl Coenzyme A Hydratase | H2O + trans,cis-2,17-hexacosadienoyl-CoA → 3(S)-hydroxy-hexacosenoyl-CoA | system | 4.2.1.17 | - | -
HMR_3328: 3-Hydroxyacyl Coenzyme A Dehydrogenase | 3(S)-hydroxy-hexacosenoyl-CoA + NAD+ → 3-oxo-hexacosenoyl-CoA + H+ + NADH | system | 1.1.1.35, 1.1.1.211 | - | -
HMR_3329: Acetyl Coenzyme A C-Acyltransferase | 3-oxo-hexacosenoyl-CoA + CoA → (15Z)-tetracosenoyl-CoA + acetyl-CoA | system | 2.3.1.16 | - | -
HMR_3330: Acyl Coenzyme A Oxidase | (15Z)-tetracosenoyl-CoA + O2 → H2O2 + trans,cis-2,15-tetracosadienoyl-CoA | system | 1.3.3.6 | - | -
HMR_3331: Enoyl Coenzyme A Hydratase | H2O + trans,cis-2,15-tetracosadienoyl-CoA → 3(S)-hydroxy-cis-15-tetracosaenoyl-CoA | system | 4.2.1.17 | - | -
HMR_3332: 3-Hydroxyacyl Coenzyme A Dehydrogenase | 3(S)-hydroxy-cis-15-tetracosaenoyl-CoA + NAD+ → 3-oxo-cis-15-tetracosaenoyl-CoA + H+ + NADH | system | 1.1.1.35, 1.1.1.211 | - | -
HMR_3333: Acetyl Coenzyme A C-Acyltransferase | 3-oxo-cis-15-tetracosaenoyl-CoA + CoA → (13Z)-docosenoyl-CoA + acetyl-CoA | system | 2.3.1.16 | - | -
HMR_3334: Acyl Coenzyme A Oxidase | (13Z)-docosenoyl-CoA + O2 → H2O2 + trans,cis-2,13-docosadienoyl-CoA | system | 1.3.3.6 | - | -
HMR_3335: Enoyl Coenzyme A Hydratase | H2O + trans,cis-2,13-docosadienoyl-CoA → 3(S)-hydroxy-13-cis-docosenoyl-CoA | system | 4.2.1.17 | - | -
HMR_3336: 3-Hydroxyacyl Coenzyme A Dehydrogenase | 3(S)-hydroxy-13-cis-docosenoyl-CoA + NAD+ → 3-oxo-13cis-docosenoyl-CoA + H+ + NADH | system | 1.1.1.211, 1.1.1.35 | - | -
HMR_3337: Acetyl Coenzyme A C-Acyltransferase | 3-oxo-13cis-docosenoyl-CoA + CoA → (11Z)-eicosenoyl-CoA + acetyl-CoA | system | 1.1.1.211, 2.3.1.16 | - | -
HMR_3338: Acyl Coenzyme A Oxidase | (11Z)-eicosenoyl-CoA + O2 → H2O2 + trans,cis-2,11-eicosadienoyl-CoA | system | 1.3.3.6 | - | -
HMR_3339: Enoyl Coenzyme A Hydratase | H2O + trans,cis-2,11-eicosadienoyl-CoA → 3(S)-hydroxy-11-cis-eicosenoyl-CoA | system | 4.2.1.17 | - | -
HMR_3340: 3-Hydroxyacyl Coenzyme A Dehydrogenase | 3(S)-hydroxy-11-cis-eicosenoyl-CoA + NAD+ → 3-oxo-11-cis-eicosenoyl-CoA + H+ + NADH | system | 1.1.1.211, 1.1.1.35 | - | -
HMR_3341: Acetyl Coenzyme A C-Acyltransferase | 3-oxo-11-cis-eicosenoyl-CoA + CoA → acetyl-CoA + oleoyl-CoA | system | 1.1.1.211, 2.3.1.16 | - | -
HMR_3342: Acyl Coenzyme A Oxidase | O2 + oleoyl-CoA → H2O2 + trans,cis-octadeca-2,9-dienoyl-CoA | system | 1.3.3.6 | - | -
HMR_3343: Enoyl Coenzyme A Hydratase | H2O + trans,cis-octadeca-2,9-dienoyl-CoA → (S)-3-hydroxyoleyleoyl-CoA | system | 4.2.1.17 | - | -
HMR_3344: 3-Hydroxyacyl Coenzyme A Dehydrogenase | (S)-3-hydroxyoleyleoyl-CoA + NAD+ → 3-oxooleoyl-CoA + H+ + NADH | system | 1.1.1.211, 1.1.1.35 | - | -
HMR_3345: Acetyl Coenzyme A C-Acyltransferase | 3-oxooleoyl-CoA + CoA → 7-hexadecenoyl-CoA + acetyl-CoA | system | 1.1.1.211, 2.3.1.16 | - | -
HMR_3346: Acyl Coenzyme A Oxidase | 7-hexadecenoyl-CoA + O2 → H2O2 + trans,cis-hexadeca-2,7-dienoyl-CoA | system | 1.3.3.6 | - | -
HMR_3347: Enoyl Coenzyme A Hydratase | H2O + trans,cis-hexadeca-2,7-dienoyl-CoA → (S)-3-hydroxy-7-hexadecenoyl-CoA | system | 4.2.1.17 | - | -
HMR_3348: 3-Hydroxyacyl Coenzyme A Dehydrogenase | (S)-3-hydroxy-7-hexadecenoyl-CoA + NAD+ → 3-oxo-7-hexadecenoyl-CoA + H+ + NADH | system | 1.1.1.211, 1.1.1.35 | - | -
HMR_3349: Acetyl Coenzyme A C-Acyltransferase | 3-oxo-7-hexadecenoyl-CoA + CoA → 5-tetradecenoyl-CoA + acetyl-CoA | system | 1.1.1.211, 2.3.1.16 | - | -
HMR_3350: Acyl Coenzyme A Oxidase | 5-tetradecenoyl-CoA + O2 → H2O2 + trans,cis-myristo-2,5-dienoyl-CoA | system | 1.3.3.6 | - | -
HMR_3351: Enoyl Coenzyme A Hydratase | H2O + trans,cis-myristo-2,5-dienoyl-CoA → cis-(3S)-hydroxytetradec-5-enoyl-CoA | system | 4.2.1.17 | - | -
HMR_3352: 3-Hydroxyacyl Coenzyme A Dehydrogenase | cis-(3S)-hydroxytetradec-5-enoyl-CoA + NAD+ → 3-oxomyrist-5-enoyl-CoA + H+ + NADH | system | 1.1.1.211, 1.1.1.35 | - | -
HMR_3353: Acetyl Coenzyme A C-Acyltransferase | 3-oxomyrist-5-enoyl-CoA + CoA → (3Z)-dodecenoyl-CoA + acetyl-CoA | system | 1.1.1.211, 2.3.1.16 | - | -
HMR_3355 | (2E)-dodecenoyl-CoA ⇌ (3Z)-dodecenoyl-CoA | system | 5.3.3.8 | - | -
HMR_3364 | O2 + palmitoleoyl-CoA → H2O2 + trans,cis-hexadeca-2,9-dienoyl-CoA | system | 1.3.3.6 | - | -
HMR_3365 | H2O + trans,cis-hexadeca-2,9-dienoyl-CoA → (S)-3-hydroxypalmitoleoyl-CoA | system | 4.2.1.17 | - | -
HMR_3367 | (S)-3-hydroxypalmitoleoyl-CoA + NAD+ → 3-oxopalmitoleoyl-CoA + H+ + NADH | system | 1.1.1.211, 1.1.1.35 | - | -
HMR_3368 | 3-oxopalmitoleoyl-CoA + CoA → (7Z)-tetradecenoyl-CoA + acetyl-CoA | system | 1.1.1.211, 2.3.1.16 | - | -
HMR_3369 | (7Z)-tetradecenoyl-CoA + O2 → H2O2 + trans,cis-myristo-2,7-dienoyl-CoA | system | 1.3.3.6 | - | -
HMR_3370 | H2O + trans,cis-myristo-2,7-dienoyl-CoA → cis-(3S)-hydroxytetradec-7-enoyl-CoA | system | 4.2.1.17 | - | -
HMR_3372 | cis-(3S)-hydroxytetradec-7-enoyl-CoA + NAD+ → 3-oxomyrist-7-enoyl-CoA + H+ + NADH | system | 1.1.1.211, 1.1.1.35 | - | -
HMR_3373 | 3-oxomyrist-7-enoyl-CoA + CoA → (5Z)-dodecenoyl-CoA + acetyl-CoA | system | 1.1.1.211, 2.3.1.16 | - | -
HMR_3375 | (2E)-dodecenoyl-CoA ⇌ (5Z)-dodecenoyl-CoA | system | 5.3.3.8 | - | -